Phosphatidylethanolamine Biosynthesis PE(22:6(4Z,7Z,10Z,13Z,16Z,19Z)/22:5(4Z,7Z,10Z,13Z,16Z)) (SMP0150884, PW152553)

Organism: Bos taurus
Category: Metabolite Pathway / Metabolic
Propagated by homology from SMP0015833

Description:
Phosphatidylethanolamines (PE) are a class of phospholipids that incorporate a phosphoric acid headgroup into a diacylglycerol backbone. They are the second most abundant phospholipid in eukaryotic cell membranes, and contrary to phosphatidylcholine, it is concentrated with phosphatidylserine in the cell membrane's inner leaflet. In Homo sapiens, there exist two phosphatidylethanolamine biosynthesis pathways. In the visualization, all enzymes that are dark green in colour are membrane-localized. The first pathway synthesizes phosphatidylethanolamine from ethanolamine via the Kennedy pathway. First, the cytosol-localized enzyme choline/ethanolamine kinase catalyzes the conversion of choline into phosphocholine. Second, choline-phosphate cytidylyltransferase, localized to the endoplasmic reticulum membrane, catalyzes the conversion of phosphocholine to CDP-choline. Last, choline/ethanolaminephosphotransferase catalyzes phosphatidylcholine biosynthesis from CDP-choline. It requires either magnesium or manganese ions as cofactors. Phosphatidylethanolamine is also synthesized from phosphatidylserine at the mitochondrial inner membrane by phosphatidylserine decarboxylase. Phosphatidylserine, itself, is synthesized using a base-exchange reaction with phosphatidylcholine. This reaction is catalyzed by phosphatidylserine synthase which is located in the endoplasmic reticulum membrane.

Reactions among these elements:
1. Ethanolamine + Adenosine triphosphate => O-Phosphoethanolamine + Adenosine diphosphate + Hydrogen Ion; enzyme: Choline/ethanolamine kinase
2. Cytidine triphosphate + O-Phosphoethanolamine => Pyrophosphate + CDP-ethanolamine; enzyme: Ethanolamine-phosphate cytidylyltransferase (PCYT2)
3. CDP-ethanolamine + DG(22:6(4Z,7Z,10Z,13Z,16Z,19Z)/22:5(4Z,7Z,10Z,13Z,16Z)/0:0) => Cytidine monophosphate + PE(22:6(4Z,7Z,10Z,13Z,16Z,19Z)/22:5(4Z,7Z,10Z,13Z,16Z)); enzyme: Choline/ethanolaminephosphotransferase
4. PC(22:6(4Z,7Z,10Z,13Z,16Z,19Z)/22:5(4Z,7Z,10Z,13Z,16Z)) + L-Serine => Choline + PS(22:6(4Z,7Z,10Z,13Z,16Z,19Z)/22:5(4Z,7Z,10Z,13Z,16Z)); enzyme: Phosphatidylserine synthase
5. PS(22:6(4Z,7Z,10Z,13Z,16Z,19Z)/22:5(4Z,7Z,10Z,13Z,16Z)) => PE(22:6(4Z,7Z,10Z,13Z,16Z,19Z)/22:5(4Z,7Z,10Z,13Z,16Z)) + Carbon dioxide; enzyme: Phosphatidylserine decarboxylase

Proteins:
Ethanolamine-phosphate cytidylyltransferase (PCYT2, Q5EA75)

Metabolites:
Adenosine diphosphate; Adenosine triphosphate; Carbon dioxide; CDP-ethanolamine; Choline; Cytidine monophosphate; Cytidine triphosphate; DG(22:6(4Z,7Z,10Z,13Z,16Z,19Z)/22:5(4Z,7Z,10Z,13Z,16Z)/0:0); Ethanolamine; Hydrogen Ion; L-Serine; O-Phosphoethanolamine; PC(22:6(4Z,7Z,10Z,13Z,16Z,19Z)/22:5(4Z,7Z,10Z,13Z,16Z)); PE(22:6(4Z,7Z,10Z,13Z,16Z,19Z)/22:5(4Z,7Z,10Z,13Z,16Z)); Phosphatidylcholine; PS(22:6(4Z,7Z,10Z,13Z,16Z,19Z)/22:5(4Z,7Z,10Z,13Z,16Z)); Pyrophosphate

References:
PMID 19393038, PMID 16305752, PMID 6859873